One subsystem of TBepi2754_SEED_model (joshamilton/Hamilton_acI_2017), a genome-scale metabolic model of an organism or community that the file does not name: 3 reactions and 3 genes.
The model file names no subsystems; reactions are grouped by the subsystem or pathway that their identifiers have in BiGG, VMH, KEGG or MetaCyc, so a group may be only a fragment of its pathway.

1. (S)-Malate:NADP+ oxidoreductase(oxaloacetate-decarboxylating), EC 4.1.1.3
   L-Malate + NADP -> Pyruvate + CO2 + NADPH  (cytosol_0)
   Genes: TBepi2754_CDS_2189

2. ATP:pyruvate,orthophosphate phosphotransferase, EC 2.7.9.1
   H+ + ATP + Pyruvate + Phosphate <-> AMP + PPi + Phosphoenolpyruvate  (cytosol_0)
   Genes: TBepi2754_CDS_2728

3. Orthophosphate:oxaloacetate carboxyl-lyase (phosphorylating), EC 4.1.1.31
   2 H+ + Oxaloacetate + Phosphate <-> H2O + CO2 + Phosphoenolpyruvate  (cytosol_0)
   Genes: TBepi2754_CDS_1572

Subsystem: Pyruvate metabolism